One subsystem of Path2Models BMID000000142757, a genome-scale metabolic model of Rickettsia prowazekii str. NMRC Madrid E: 6 reactions and 3 genes.
The model assigns no subsystems; reactions are grouped by the KEGG pathway of their KEGG reaction, so a group may be only a fragment of its pathway. Arrows are two-way because the pipeline did not curate directions.

- H(+) + L-glutamine zwitterion + ADP + phosphate <-> NH4(+) + ATP + L-glutamate in the intracellular. L-Glutamate:ammonia ligase (ADP-forming) (EC 6.3.1.2), encoded by H374_5710. KEGG R00253.
- H2O + NAD(+) + L-glutamate <-> H(+) + NADH(2-) + NH4(+) + 2-oxoglutarate in the intracellular. L-glutamate:NAD+ oxidoreductase (deaminating) (EC 1.4.1.2, 1.4.1.3, 1.4.1.4), encoded by H374_2880 or H374_660. KEGG R00243.
- 2-oxoglutarate + 4-hydroxy-L-glutamate(1-) <-> L-glutamate + D-4-hydroxy-2-oxoglutarate in the intracellular. L-erythro-4-hydroxyglutamate:2-oxoglutarate aminotransferase (EC 2.6.1.1, 2.6.1.23), encoded by H374_660. KEGG R05052.
- 4-hydroxy-L-glutamate(1-) + oxaloacetate <-> D-4-hydroxy-2-oxoglutarate + D-aspartate(1-) in the intracellular. D-Aspartate:2-oxoglutarate aminotransferase (EC 2.6.1.21), encoded by H374_660. KEGG R05053.
- H2O + L-glutamine zwitterion <-> NH4(+) + L-glutamate in the intracellular. L-Glutamine amidohydrolase (EC 1.4.1.13, 1.4.7.1, 3.5.1.2, 3.5.1.38, 4.3.3.6, 6.3.5.4, 6.3.5.5), encoded by H374_5710. KEGG R00256.
- H2O + NADP(+) + L-glutamate <-> H(+) + NH4(+) + 2-oxoglutarate + NADPH in the intracellular. L-Glutamate:NADP+ oxidoreductase (deaminating) (EC 1.4.1.13, 1.4.1.2, 1.4.1.3, 1.4.1.4), encoded by H374_2880 or H374_660. KEGG R00248.

Subsystem: Arginine and proline metabolism